Lactobacillus rhamnosus strain Lrh38 (Tjmoutinho/Lactobacillus): Propanoate metabolism
Organism: Lacticaseibacillus rhamnosus
8 reactions and 11 genes.
The model file names no subsystems; reactions are grouped by the subsystem or pathway that their identifiers have in BiGG, VMH, KEGG or MetaCyc, so a group may be only a fragment of its pathway.

reaction | equation | compartment | EC | gene rule | PMID
rxn00678_c: (S)-2-Methyl-3-oxopropanoyl-CoA:pyruvate carboxyltransferase | Pyruvate + D-methylmalonyl-CoA <-> Oxaloacetate + Propionyl-CoA | cytosol | 2.1.3.1 | 47715_._279_._peg_._1187 | -
rxn00258_c: Malonyl-CoA:pyruvate carboxytransferase | Pyruvate + Malonyl-CoA <-> Acetyl-CoA + Oxaloacetate | cytosol | 2.1.3.1 | 47715_._279_._peg_._1187 | -
rxn04794_c: propanoyl-CoA:formate C-propanoyltransferase | CoA + 2-Oxobutyrate <-> Formate + Propionyl-CoA | cytosol | 2.3.1.-, 2.3.1.54 | 47715_._279_._peg_._2688 | -
rxn00670_c: propanoyl-CoA:phosphate propanoyltransferase | Phosphate + Propionyl-CoA <-> CoA + Propionyl phosphate | cytosol | 2.3.1.-, 2.3.1.222, 2.3.1.8 | 47715_._279_._peg_._1172 | -
rxn00985_c: ATP:propanoate phosphotransferase | ATP + Propionate <-> ADP + Propionyl phosphate | cytosol | 2.7.2.1, 2.7.2.15 | 47715_._279_._peg_._2125 or 47715_._279_._peg_._583 | -
rxn00532_c: 3-oxopropanoate:NADP+ oxidoreductase (CoA-malonylating) | NADP + CoA + 3-Oxopropanoate <-> NADPH + H+ + Malonyl-CoA | cytosol | 1.2.1.-, 1.2.1.18, 1.2.1.75 | 47715_._279_._peg_._357 | -
rxn01995_c: (S)-Methylmalonyl-CoA hydrolase | H2O + D-methylmalonyl-CoA <-> CoA + H+ + Methylmalonate | cytosol | 3.1.2.17 | 47715_._279_._peg_._2836 | -
rxn00741_c: 2-Hydroxybutyrate:NAD+ oxidoreductase | NAD + 2-Hydroxybutyrate <-> NADH + H+ + 2-Oxobutyrate | cytosol | 1.1.1.27 | 47715_._279_._peg_._1855 or 47715_._279_._peg_._2590 or 47715_._279_._peg_._722 or 47715_._279_._peg_._791 | -

Genes: 47715_._279_._peg_._1187, 47715_._279_._peg_._2688, 47715_._279_._peg_._357, 47715_._279_._peg_._1172, 47715_._279_._peg_._2125, 47715_._279_._peg_._583, 47715_._279_._peg_._2836, 47715_._279_._peg_._1855, 47715_._279_._peg_._2590, 47715_._279_._peg_._722, 47715_._279_._peg_._791